Biosynthesis of secondary metabolites - Nordella sp. HKS 07 (part 2 of 3)
KEGG pathway noh01110
Organism: Nordella sp. HKS 07 (Prokaryotes > Bacteria > Alphaproteobacteria > Nordella)
Genes are placed on KEGG's reference pathway by orthology. The organism may not use every step.

## Threonine biosynthesis, aspartate => homoserine => threonine (module M00018, partly present)
(3) L-Aspartate 4-semialdehyde <=> L-Homoserine. L-Homoserine + NAD+ <=> L-Aspartate 4-semialdehyde + NADH + H+ (R01773, EC 1.1.1.3). Catalysed by homoserine dehydrogenase: G5V57_30880. Alternatively: L-Homoserine + NADP+ <=> L-Aspartate 4-semialdehyde + NADPH + H+ (R01775, EC 1.1.1.3). Catalysed by homoserine dehydrogenase: G5V57_30880.
(4) L-Homoserine <=> O-Phospho-L-homoserine. Reaction R01771. No gene is listed for this step.
(5) O-Phospho-L-homoserine <=> L-Threonine. O-Phospho-L-homoserine + H2O <=> L-Threonine + Orthophosphate (R01466, EC 4.2.3.1). Catalysed by threonine synthase: G5V57_02055, G5V57_16475.

## Ornithine-ammonia cycle (module M00978, partly present)
(1) Ammonia <=> L-Glutamine. ATP + L-Glutamate + Ammonia <=> ADP + Orthophosphate + L-Glutamine (R00253, EC 6.3.1.2). Catalysed by glutamine synthetase: G5V57_04205, G5V57_04280, glnT (G5V57_07095), G5V57_17810, G5V57_19465, G5V57_22240, G5V57_22845, glnA (G5V57_25660).
(2) L-Glutamine <=> Carbamoyl phosphate. 2 ATP + L-Glutamine + HCO3- + H2O <=> 2 ADP + Orthophosphate + L-Glutamate + Carbamoyl phosphate (R00575, EC 6.3.5.5). Catalysed by carbamoyl-phosphate synthase large subunit: carB (G5V57_00665), G5V57_20790; carbamoyl-phosphate synthase small subunit: carA (G5V57_00590).
(3) Carbamoyl phosphate <=> L-Citrulline. Carbamoyl phosphate + L-Ornithine <=> Orthophosphate + L-Citrulline (R01398, EC 2.1.3.3). Catalysed by ornithine carbamoyltransferase: argF (G5V57_15120).
(4) L-Citrulline <=> N-(L-Arginino)succinate. ATP + L-Citrulline + L-Aspartate <=> AMP + Diphosphate + N-(L-Arginino)succinate (R01954, EC 6.3.4.5). Catalysed by argininosuccinate synthase: G5V57_10320.
(5) N-(L-Arginino)succinate <=> L-Arginine. N-(L-Arginino)succinate <=> Fumarate + L-Arginine (R01086, EC 4.3.2.1). Catalysed by argininosuccinate lyase: argH (G5V57_10675).
(6) L-Arginine <=> CO2 + Ammonia. Reaction R13308. No gene is listed for this step.

## Pantothenate biosynthesis, valine/L-aspartate => pantothenate (module M00119, partly present)
(1) L-Valine <=> 3-Methyl-2-oxobutanoic acid. Reaction R01214 (G5V57_01175, G5V57_02310, G5V57_16940), as in step 5 of module M00019.
(2) 3-Methyl-2-oxobutanoic acid <=> 2-Dehydropantoate. 5,10-Methylenetetrahydrofolate + 3-Methyl-2-oxobutanoic acid + H2O <=> Tetrahydrofolate + 2-Dehydropantoate (R01226, EC 2.1.2.11). Catalysed by 3-methyl-2-oxobutanoate hydroxymethyltransferase: panB (G5V57_24560).
(3) 2-Dehydropantoate <=> (R)-Pantoate. (R)-Pantoate + NADP+ <=> 2-Dehydropantoate + NADPH + H+ (R02472, EC 1.1.1.169). Catalysed by 2-dehydropantoate 2-reductase: G5V57_12450, G5V57_21585.
(4) New starting compound: L-Aspartate <=> beta-Alanine. Reaction R00489. No gene is listed for this step.
(5) (R)-Pantoate + beta-Alanine <=> Pantothenate. ATP + (R)-Pantoate + beta-Alanine <=> AMP + Diphosphate + Pantothenate (R02473, EC 6.3.2.1). Catalysed by pantoate--beta-alanine ligase: G5V57_28405.

## Trehalose biosynthesis, D-glucose-1P => trehalose (module M00565, partly present)
(1) D-Glucose 1-phosphate <=> ADP-glucose. ATP + D-Glucose 1-phosphate <=> Diphosphate + ADP-glucose (R00948, EC 2.7.7.27). Catalysed by glucose-1-phosphate adenylyltransferase: glgC (G5V57_32805).
(2) ADP-glucose <=> Amylose. ADP-glucose + Amylose <=> ADP + Amylose (R02421, EC 2.4.1.21). Catalysed by starch synthase: glgA (G5V57_32800).
(3) Amylose <=> Starch (R02110, EC 2.4.1.18). Catalysed by 1,4-alpha-glucan branching enzyme: glgB (G5V57_32810).
(4) Starch <=> Maltodextrin. Reaction R11261. No gene is listed for this step.
(5) Maltodextrin <=> 1-alpha-D-[(1->4)-alpha-D-Glucosyl](n-1)-alpha-D-glucopyranoside. Reaction R01824. No gene is listed for this step.
(6) 1-alpha-D-[(1->4)-alpha-D-Glucosyl](n-1)-alpha-D-glucopyranoside <=> alpha,alpha-Trehalose. Reaction R11256. No gene is listed for this step.

## C10-C20 isoprenoid biosynthesis, bacteria (module M00364, partly present)
(1) Dimethylallyl diphosphate + Isopentenyl diphosphate <=> Geranyl diphosphate. Dimethylallyl diphosphate + Isopentenyl diphosphate <=> Diphosphate + Geranyl diphosphate (R01658, EC 2.5.1.1). Catalysed by farnesyl diphosphate synthase: G5V57_05755.
(2) Geranyl diphosphate + Isopentenyl diphosphate <=> trans,trans-Farnesyl diphosphate. Geranyl diphosphate + Isopentenyl diphosphate <=> Diphosphate + trans,trans-Farnesyl diphosphate (R02003, EC 2.5.1.10). Catalysed by farnesyl diphosphate synthase: G5V57_05755.
(3) trans,trans-Farnesyl diphosphate + Isopentenyl diphosphate <=> Geranylgeranyl diphosphate. Reaction R02061. No gene is listed for this step.

## Further reactions
* Geranylgeranyl diphosphate <=> Prephytoene diphosphate. 2 Geranylgeranyl diphosphate <=> Diphosphate + Prephytoene diphosphate (R02065, EC 2.5.1.32). Catalysed by 15-cis-phytoene synthase: G5V57_28245.
* Prephytoene diphosphate <=> 15-cis-Phytoene. Prephytoene diphosphate <=> Diphosphate + 15-cis-Phytoene (R04218, EC 2.5.1.32). Catalysed by 15-cis-phytoene synthase: G5V57_28245.
* Acetyl-CoA <=> Acetoacetyl-CoA. 2 Acetyl-CoA <=> CoA + Acetoacetyl-CoA (R00238, EC 2.3.1.9). Catalysed by acetyl-CoA C-acetyltransferase: G5V57_04285, G5V57_10855.
* (5S,6S)-6-Amino-5-hydroxycyclohexa-1,3-diene-1-carboxylate <=> (1R,6S)-6-Amino-5-oxocyclohex-2-ene-1-carboxylate (R09707, EC 5.3.3.17). Catalysed by trans-2,3-dihydro-3-hydroxyanthranilate isomerase: G5V57_31655.
* 5-Methylphenazine-1-carboxylate <=> Pyocyanine. 5-Methylphenazine-1-carboxylate + NADH + Oxygen <=> Pyocyanine + NAD+ + CO2 + H2O (R11346, EC 1.14.13.218). Catalysed by 5-methylphenazine-1-carboxylate 1-monooxygenase: G5V57_23915.
* Demethylmenaquinol <=> Menaquinol. Demethylmenaquinol + S-Adenosyl-L-methionine <=> Menaquinol + S-Adenosyl-L-homocysteine (R09736, EC 2.1.1.163). Catalysed by demethylmenaquinone methyltransferase / 2-methoxy-6-polyprenyl-1,4-benzoquinol methylase: ubiE (G5V57_13900).
* 4-Hydroxybenzoate + all-trans-Polyprenyl diphosphate <=> 4-Hydroxy-3-polyprenylbenzoate. all-trans-Polyprenyl diphosphate + 4-Hydroxybenzoate <=> 4-Hydroxy-3-polyprenylbenzoate + Diphosphate (R05000, EC 2.5.1.39). Catalysed by 4-hydroxybenzoate polyprenyltransferase: G5V57_16360.
* 2-Polyprenyl-6-hydroxyphenol <=> 2-Polyprenyl-6-methoxyphenol. 2-Polyprenyl-6-hydroxyphenol + S-Adenosyl-L-methionine <=> 2-Polyprenyl-6-methoxyphenol + S-Adenosyl-L-homocysteine (R08769, EC 2.1.1.222). Catalysed by 2-polyprenyl-6-hydroxyphenyl methylase / 3-demethylubiquinone-9 3-methyltransferase: ubiG (G5V57_04855), ubiG (G5V57_24755).
* 2-Methoxy-6-all-trans-polyprenyl-1,4-benzoquinol <=> 5-Methoxy-2-methyl-3-(all-trans-polyprenyl)benzene-1,4-diol. S-Adenosyl-L-methionine + 2-Methoxy-6-all-trans-polyprenyl-1,4-benzoquinol <=> S-Adenosyl-L-homocysteine + 5-Methoxy-2-methyl-3-(all-trans-polyprenyl)benzene-1,4-diol (R09737, EC 2.1.1.201). Catalysed by demethylmenaquinone methyltransferase / 2-methoxy-6-polyprenyl-1,4-benzoquinol methylase: ubiE.
* 3-Demethylubiquinol <=> Ubiquinol. S-Adenosyl-L-methionine + 3-Demethylubiquinol <=> S-Adenosyl-L-homocysteine + Ubiquinol (R12657, EC 2.1.1.64). Catalysed by 2-polyprenyl-6-hydroxyphenyl methylase / 3-demethylubiquinone-9 3-methyltransferase: ubiG.
* D-Fructose 6-phosphate <=> D-Mannose 6-phosphate. D-Mannose 6-phosphate <=> D-Fructose 6-phosphate (R00772, EC 5.3.1.8). Catalysed by mannose-6-phosphate isomerase: G5V57_13270; mannose-1-phosphate guanylyltransferase / mannose-6-phosphate isomerase: G5V57_01040, G5V57_20950.
* D-Mannose 6-phosphate <=> D-Mannose 1-phosphate (R01818, EC 5.4.2.8). Catalysed by phosphomannomutase / phosphoglucomutase: G5V57_20945.
* D-Mannose 1-phosphate <=> GDP-mannose. GTP + D-Mannose 1-phosphate <=> Diphosphate + GDP-mannose (R00885, EC 2.7.7.13). Catalysed by mannose-1-phosphate guanylyltransferase: G5V57_33035; mannose-1-phosphate guanylyltransferase / mannose-6-phosphate isomerase: G5V57_01040, G5V57_20950.
* L-Galactose <=> L-Galactono-1,4-lactone. L-Galactose + NAD+ <=> L-Galactono-1,4-lactone + NADH + H+ (R07675, EC 1.1.1.122). Catalysed by D-threo-aldose 1-dehydrogenase: G5V57_23810, G5V57_32485.
* Glycine <=> 5-Aminolevulinate. Succinyl-CoA + Glycine <=> 5-Aminolevulinate + CoA + CO2 (R00830, EC 2.3.1.37). Catalysed by 5-aminolevulinate synthase: hemA (G5V57_26035).
* Anthranilate <=> Anthraniloyl-CoA. ATP + Anthranilate + CoA <=> AMP + Diphosphate + Anthraniloyl-CoA (R00982, EC 6.2.1.32). Catalysed by 2-aminobenzoate-CoA ligase: G5V57_08200.
* Indoleglycerol phosphate <=> Indole. Indoleglycerol phosphate <=> Indole + D-Glyceraldehyde 3-phosphate (R02340, EC 4.2.1.20). Catalysed by tryptophan synthase alpha chain: G5V57_13765; tryptophan synthase beta chain: trpB.
* L-Methionine <=> S-Adenosyl-L-methionine. Orthophosphate + Diphosphate + S-Adenosyl-L-methionine <=> ATP + L-Methionine + H2O (R00177, EC 2.5.1.6). Catalysed by S-adenosylmethionine synthetase: G5V57_06900.
* L-Tryptophan <=> Tryptamine. L-Tryptophan <=> Tryptamine + CO2 (R00685, EC 4.1.1.105, 4.1.1.28). Catalysed by aromatic-L-amino-acid/L-tryptophan decarboxylase: G5V57_12345.
* Prephenate <=> Phenylpyruvate. Prephenate <=> Phenylpyruvate + H2O + CO2 (R01373, EC 4.2.1.51). Catalysed by prephenate dehydratase: G5V57_14630.
* Phenylpyruvate <=> L-Phenylalanine. L-Phenylalanine + 2-Oxoglutarate <=> Phenylpyruvate + L-Glutamate (R00694, EC 2.6.1.1, 2.6.1.9). Catalysed by aspartate aminotransferase: G5V57_00845, G5V57_30580; histidinol-phosphate aminotransferase: G5V57_10760, G5V57_25640, G5V57_32570.
* L-Arogenate <=> L-Tyrosine. L-Arogenate + NAD+ <=> L-Tyrosine + CO2 + NADH + H+ (R00732, EC 1.3.1.43). Catalysed by cyclohexadieny/prephenate dehydrogenase: G5V57_10765.
* L-Ornithine <=> D-Ornithine (R00672, EC 5.1.1.12). Catalysed by ornithine racemase: G5V57_09740.
* L-Arogenate <=> L-Phenylalanine. L-Arogenate <=> L-Phenylalanine + H2O + CO2 (R00691, EC 4.2.1.51). Catalysed by prephenate dehydratase: G5V57_14630.
* L-Glutamate + L-Cysteine => gamma-L-Glutamyl-L-cysteine. ATP + L-Glutamate + L-Cysteine <=> ADP + Orthophosphate + gamma-L-Glutamyl-L-cysteine (R00894, EC 6.3.2.2). Catalysed by glutamate---cysteine ligase: G5V57_16370.
* trans,trans-Farnesyl diphosphate <=> di-trans,poly-cis-Undecaprenyl diphosphate. trans,trans-Farnesyl diphosphate + 8 Isopentenyl diphosphate <=> di-trans,poly-cis-Undecaprenyl diphosphate + 8 Diphosphate (R06447, EC 2.5.1.31). Catalysed by undecaprenyl diphosphate synthase: G5V57_27920.
* trans,trans-Farnesyl diphosphate <=> all-trans-Octaprenyl diphosphate. trans,trans-Farnesyl diphosphate + 5 Isopentenyl diphosphate <=> all-trans-Octaprenyl diphosphate + 5 Diphosphate (R09248, EC 2.5.1.90). Catalysed by octaprenyl-diphosphate synthase: G5V57_16830.
* Acyl-carrier protein + Malonyl-CoA <=> Malonyl-[acyl-carrier protein]. Malonyl-CoA + Acyl-carrier protein <=> CoA + Malonyl-[acyl-carrier protein] (R01626, EC 2.3.1.39). Catalysed by [acyl-carrier-protein] S-malonyltransferase: fabD (G5V57_24870).
* Acetyl-CoA <=> Malonyl-CoA. ATP + Acetyl-CoA + HCO3- <=> ADP + Orthophosphate + Malonyl-CoA (R00742, EC 6.4.1.2). Catalysed by acetyl-CoA carboxylase, biotin carboxylase subunit: G5V57_06070, accC (G5V57_25215); acetyl-CoA carboxylase carboxyl transferase subunit alpha: G5V57_04955; acetyl-CoA carboxylase carboxyl transferase subunit beta: G5V57_13760.
* Acetaldehyde <=> Acetate. Acetaldehyde + NAD+ + H2O <=> Acetate + NADH + H+ (R00710, EC 1.2.1.3). Catalysed by aldehyde dehydrogenase (NAD+): G5V57_13585.
* Acetate <=> Acetyl-CoA. ATP + Acetate + CoA <=> AMP + Diphosphate + Acetyl-CoA (R00235, EC 6.2.1.1). Catalysed by acetyl-CoA synthetase: acs (G5V57_09895).
* cis-beta-D-Glucosyl-2-hydroxycinnamate <=> cis-2-Hydroxycinnamate. cis-beta-D-Glucosyl-2-hydroxycinnamate + H2O <=> cis-2-Hydroxycinnamate + D-Glucose (R04998, EC 3.2.1.21). Catalysed by beta-glucosidase: G5V57_23760, G5V57_27460.
* Acetaldehyde <=> Acetate. Acetaldehyde + NADP+ + H2O <=> Acetate + NADPH + H+ (R00711, EC 1.2.1.-). Catalysed by aldehyde dehydrogenase: G5V57_17140.
* Malonyl-CoA <=> Dodecanoyl-[acyl-carrier protein]. Malonyl-CoA + Acetyl-CoA <=> Dodecanoyl-[acyl-carrier protein] (R11671). Catalysed by 3-oxoacyl-[acyl-carrier protein] reductase: fabG (G5V57_01535), G5V57_01895, G5V57_04310, G5V57_06290, G5V57_08690, G5V57_09990, G5V57_12780, G5V57_15905, G5V57_17820, G5V57_24765, fabG (G5V57_24875), G5V57_26555, G5V57_31270, G5V57_33770; enoyl-[acyl-carrier protein] reductase I: fabI (G5V57_14220), fabI (G5V57_18470); [acyl-carrier-protein] S-malonyltransferase: fabD.
* L-Aspartate <=> Oxaloacetate. L-Aspartate + 2-Oxoglutarate <=> Oxaloacetate + L-Glutamate (R00355, EC 2.6.1.1). Catalysed by aspartate aminotransferase: G5V57_00845, G5V57_30580.
* Oxaloacetate <=> Phosphoenolpyruvate. ATP + Oxaloacetate <=> ADP + Phosphoenolpyruvate + CO2 (R00341, EC 4.1.1.49). Catalysed by phosphoenolpyruvate carboxykinase (ATP): G5V57_13625.
* Phosphoenolpyruvate + Glycerone <=> Pyruvate + Glycerone phosphate (R01012, EC 2.7.1.121). Catalysed by phosphoenolpyruvate---glycerone phosphotransferase subunit DhaK: dhaK (G5V57_12895).
* Glycerone phosphate <=> sn-Glycerol 1-phosphate. sn-Glycerol 1-phosphate + NAD+ <=> Glycerone phosphate + NADH + H+ (R05679, EC 1.1.1.261). Catalysed by glycerol-1-phosphate dehydrogenase [NAD(P)+]: G5V57_01505, G5V57_09365, G5V57_15275.
* Glycerone phosphate <=> sn-Glycerol 1-phosphate. sn-Glycerol 1-phosphate + NADP+ <=> Glycerone phosphate + NADPH + H+ (R05680, EC 1.1.1.261). Catalysed by glycerol-1-phosphate dehydrogenase [NAD(P)+]: G5V57_01505, G5V57_09365, G5V57_15275.
* Pyruvate <=> Phosphoenolpyruvate. ATP + Pyruvate <=> ADP + Phosphoenolpyruvate (R00200, EC 2.7.1.40). Catalysed by pyruvate kinase: pyk (G5V57_03720).
* Pyruvate <=> Acetyl-CoA. Pyruvate + CoA + NAD+ <=> Acetyl-CoA + CO2 + NADH + H+ (R00209, EC 1.2.1.104). Catalysed by pyruvate dehydrogenase E1 component subunit alpha: pdhA (G5V57_27545); pyruvate dehydrogenase E1 component subunit beta: G5V57_27555; pyruvate dehydrogenase E1 component: G5V57_12370; dihydrolipoyl dehydrogenase: G5V57_09600, lpdA; pyruvate dehydrogenase E2 component (dihydrolipoyllysine-residue acetyltransferase): G5V57_06210, G5V57_27560, G5V57_32835.
* Pyruvate <=> Acetyl-CoA. 2 Reduced ferredoxin + Acetyl-CoA + CO2 + 2 H+ <=> 2 Oxidized ferredoxin + Pyruvate + CoA (R01196, EC 1.2.7.11). Catalysed by 2-oxoglutarate/2-oxoacid ferredoxin oxidoreductase subunit beta: G5V57_01560.
* Sinapyl alcohol <=> Syringyl lignin (R03919, EC 1.11.1.21). Catalysed by catalase-peroxidase: katG (G5V57_23765), katG (G5V57_25325).
* 3,4-Dihydroxy-L-phenylalanine <=> Dopamine. 3,4-Dihydroxy-L-phenylalanine <=> Dopamine + CO2 (R02080, EC 4.1.1.28). Catalysed by aromatic-L-amino-acid/L-tryptophan decarboxylase: G5V57_12345.
* Dopamine <=> 3,4-Dihydroxyphenylacetaldehyde. Dopamine + H2O + Oxygen <=> 3,4-Dihydroxyphenylacetaldehyde + Ammonia + Hydrogen peroxide (R04300, EC 1.4.3.4). Catalysed by monoamine oxidase: G5V57_07705, G5V57_31810.
* (S)-4-Hydroxymandelate <=> 4-Hydroxyphenylglyoxylate. (S)-4-Hydroxymandelate + Oxygen <=> 4-Hydroxyphenylglyoxylate + Hydrogen peroxide (R06633, EC 1.1.3.46). Catalysed by 4-hydroxymandelate oxidase: G5V57_17935.
* L-Tyrosine <=> 3-(4-Hydroxyphenyl)pyruvate. L-Tyrosine + 2-Oxoglutarate <=> 3-(4-Hydroxyphenyl)pyruvate + L-Glutamate (R00734, EC 2.6.1.1, 2.6.1.9). Catalysed by aspartate aminotransferase: G5V57_00845, G5V57_30580; histidinol-phosphate aminotransferase: G5V57_10760, G5V57_25640, G5V57_32570.
* L-Tyrosine <=> Tyramine. L-Tyrosine <=> Tyramine + CO2 (R00736, EC 4.1.1.28). Catalysed by aromatic-L-amino-acid/L-tryptophan decarboxylase: G5V57_12345.
* Coniferyl alcohol <=> Guaiacyl lignin (R02596, EC 1.11.1.21). Catalysed by catalase-peroxidase: katG.
* 4-Coumaryl alcohol <=> p-Hydroxyphenyl lignin (R04007, EC 1.11.1.21). Catalysed by catalase-peroxidase: katG.
* Dimethylallyl diphosphate <=> tRNA containing 6-isopentenyladenosine. Dimethylallyl diphosphate + tRNA adenine <=> Diphosphate + tRNA containing 6-isopentenyladenosine (R01122, EC 2.5.1.75). Catalysed by tRNA dimethylallyltransferase: miaA (G5V57_31775).
* Dimethylallyl diphosphate <=> 1-Hydroxy-2-methyl-2-butenyl 4-diphosphate. Dimethylallyl diphosphate + 2 Oxidized ferredoxin + H2O <=> 1-Hydroxy-2-methyl-2-butenyl 4-diphosphate + 2 Reduced ferredoxin + 2 H+ (R08210, EC 1.17.7.4). Catalysed by 4-hydroxy-3-methylbut-2-en-1-yl diphosphate reductase: ispH.
* Menaquinone <=> Menaquinol. Menaquinone + H+ + NADH <=> Menaquinol + NAD+ (R02964, EC 1.6.5.2). Catalysed by NAD(P)H dehydrogenase (quinone): wrbA (G5V57_05620); NAD(P)H dehydrogenase (quinone): G5V57_06560.
* 6-Amino-6-deoxyfutalosine <=> Futalosine. 6-Amino-6-deoxyfutalosine + H2O <=> Futalosine + Ammonia (R10695, EC 3.5.4.40). Catalysed by aminodeoxyfutalosine deaminase: G5V57_32095.
* Phenazine-1-carboxylate <=> 1-Hydroxyphenazine. Phenazine-1-carboxylate + NADH + Oxygen + H+ <=> 1-Hydroxyphenazine + NAD+ + CO2 + H2O (R11578, EC 1.14.13.218). Catalysed by 5-methylphenazine-1-carboxylate 1-monooxygenase: G5V57_23915.
* Phylloquinol <=> Phylloquinone. Phylloquinone + NADH + H+ <=> Phylloquinol + NAD+ (R03816, EC 1.6.5.2). Catalysed by NAD(P)H dehydrogenase (quinone): wrbA; NAD(P)H dehydrogenase (quinone): G5V57_06560.
* Diacetyl <=> (S)-Acetoin. Diacetyl + NADH + H+ <=> (S)-Acetoin + NAD+ (R09078, EC 1.1.1.304). Catalysed by meso-butanediol dehydrogenase / (S,S)-butanediol dehydrogenase / diacetyl reductase: G5V57_12705, G5V57_30805.
* 2-Oxoglutarate <=> Succinyl-CoA. 2 Reduced ferredoxin + Succinyl-CoA + CO2 + 2 H+ <=> 2 Oxidized ferredoxin + 2-Oxoglutarate + CoA (R01197, EC 1.2.7.11, 1.2.7.3). Catalysed by 2-oxoglutarate/2-oxoacid ferredoxin oxidoreductase subunit beta: G5V57_01560.
* 2-Oxoglutarate <=> Succinyl-CoA. 2-Oxoglutarate + CoA + NAD+ <=> Succinyl-CoA + CO2 + NADH + H+ (R08549, EC 1.2.1.105). Catalysed by 2-oxoglutarate dehydrogenase E1 component: G5V57_09610; dihydrolipoyl dehydrogenase: G5V57_09600, lpdA; 2-oxoglutarate dehydrogenase E2 component (dihydrolipoamide succinyltransferase): odhB (G5V57_09605).
* L-Glutamate <=> 2-Oxoglutarate. 2 L-Glutamate + NADP+ <=> L-Glutamine + 2-Oxoglutarate + NADPH + H+ (R00114, EC 1.4.1.13). Catalysed by glutamate synthase (NADPH) large chain: gltB (G5V57_03880); glutamate synthase (NADPH) small chain: G5V57_03890.
* L-Glutamate <=> L-Glutamyl 5-phosphate. ATP + L-Glutamate <=> ADP + L-Glutamyl 5-phosphate (R00239, EC 2.7.2.11). Catalysed by glutamate 5-kinase: G5V57_09115.
* L-Glutamate <=> N-Acetyl-L-glutamate. Acetyl-CoA + L-Glutamate <=> CoA + N-Acetyl-L-glutamate (R00259, EC 2.3.1.1). Catalysed by glutamate N-acetyltransferase / amino-acid N-acetyltransferase: argJ (G5V57_04900).
* N-Acetyl-L-glutamate <=> N-Acetyl-L-glutamate 5-phosphate. ATP + N-Acetyl-L-glutamate <=> ADP + N-Acetyl-L-glutamate 5-phosphate (R02649, EC 2.7.2.8). Catalysed by acetylglutamate kinase: argB (G5V57_18380).
* Uroporphyrinogen I <=> Coproporphyrinogen I. Uroporphyrinogen I <=> Coproporphyrinogen I + 4 CO2 (R04972, EC 4.1.1.37). Catalysed by uroporphyrinogen decarboxylase: G5V57_11005.
* Heme <=> Heme O. Heme + H2O + trans,trans-Farnesyl diphosphate <=> Heme O + Diphosphate (R07411, EC 2.5.1.141). Catalysed by heme o synthase: G5V57_16445.
* Heme O <=> Heme A. Heme O + H2O + 2 Acceptor <=> Heme A + 2 Reduced acceptor (R07412, EC 1.17.99.9). Catalysed by heme a synthase: G5V57_26285.
* Heme <=> Biliverdin-IX-delta. Heme + 3 Reduced acceptor + 3 Oxygen <=> Biliverdin-IX-delta + CO + Fe2+ + 3 Acceptor + 3 H2O (R11816, EC 1.14.99.58). Catalysed by heme oxygenase (biliverdin-IX-beta and delta-forming): G5V57_13630.
* 3-Phospho-D-glycerate <=> 3-Phospho-D-glyceroyl phosphate. ATP + 3-Phospho-D-glycerate <=> ADP + 3-Phospho-D-glyceroyl phosphate (R01512, EC 2.7.2.3). Catalysed by phosphoglycerate kinase: G5V57_03465.
* 3-Phospho-D-glycerate <=> 3-Phosphonooxypyruvate. 3-Phospho-D-glycerate + NAD+ <=> 3-Phosphonooxypyruvate + NADH + H+ (R01513, EC 1.1.1.95). Catalysed by D-3-phosphoglycerate dehydrogenase / 2-oxoglutarate reductase: G5V57_03300, G5V57_07825, G5V57_32770.
* L-Serine <=> Pyruvate. L-Serine <=> Pyruvate + Ammonia (R00220, EC 4.3.1.19). Catalysed by threonine dehydratase: eutB (G5V57_08435), G5V57_10475, G5V57_22070, G5V57_24775, G5V57_24865, G5V57_25975, G5V57_28850, G5V57_31260.
* L-Serine <=> O-Phospho-L-serine. O-Phospho-L-serine + H2O <=> L-Serine + Orthophosphate (R00582, EC 3.1.3.3). Catalysed by phosphoserine phosphatase: serB (G5V57_31780).
* O-Phospho-L-serine <=> 3-Phosphonooxypyruvate. O-Phospho-L-serine + 2-Oxoglutarate <=> 3-Phosphonooxypyruvate + L-Glutamate (R04173, EC 2.6.1.52). Catalysed by phosphoserine aminotransferase: G5V57_03305.
* L-Cystathionine <=> L-Homocysteine. L-Cystathionine + H2O <=> L-Homocysteine + Ammonia + Pyruvate (R01286, EC 4.4.1.13). Catalysed by cysteine-S-conjugate beta-lyase: metC (G5V57_26605).
* L-Homocysteine <=> L-Methionine. 5-Methyltetrahydrofolate + L-Homocysteine <=> Tetrahydrofolate + L-Methionine (R00946, EC 2.1.1.13). Catalysed by 5-methyltetrahydrofolate--homocysteine methyltransferase: bmt (G5V57_22370), G5V57_22705.
* 2-(2'-Methylthio)ethylmalic acid <=> 3-(2'-Methylthio)ethylmalic acid (R08620, EC 4.2.1.170). Catalysed by 3-isopropylmalate/(R)-2-methylmalate dehydratase large subunit: leuC.
* 2-Oxo-5-methylthiopentanoic acid <=> Homomethionine. 2-Oxo-5-methylthiopentanoic acid + L-Amino acid <=> Homomethionine + 2-Oxo acid (R08622, EC 2.6.1.-). Catalysed by branched-chain amino acid aminotransferase: G5V57_01175, G5V57_02310, G5V57_16940.
* D-Glycerate <=> 2-Phospho-D-glycerate. D-Glycerate + ATP <=> 2-Phospho-D-glycerate + ADP (R08572, EC 2.7.1.165). Catalysed by glycerate 2-kinase: G5V57_32990.
* 2-Phospho-D-glycerate <=> Phosphoenolpyruvate. 2-Phospho-D-glycerate <=> Phosphoenolpyruvate + H2O (R00658, EC 4.2.1.11). Catalysed by enolase 1/2/3: eno (G5V57_27500).
* 2-Phospho-D-glycerate <=> 3-Phospho-D-glycerate (R01518, EC 5.4.2.11). Catalysed by 2,3-bisphosphoglycerate-dependent phosphoglycerate mutase: G5V57_14265.
* Ammonia <=> L-Glutamine. L-Glutamine + H2O <=> L-Glutamate + Ammonia (R00256, EC 3.5.1.2, 6.3.5.5). Catalysed by carbamoyl-phosphate synthase large subunit: carB, G5V57_20790; carbamoyl-phosphate synthase small subunit: carA; phosphoribosylformylglycinamidine synthase subunit PurQ / glutaminase: purQ (G5V57_30745).
* L-Proline <=> (S)-1-Pyrroline-5-carboxylate. L-Proline + NAD+ <=> (S)-1-Pyrroline-5-carboxylate + NADH + H+ (R01248, EC 1.5.1.2). Catalysed by pyrroline-5-carboxylate reductase: G5V57_01090.
* L-Proline <=> (S)-1-Pyrroline-5-carboxylate. L-Proline + NADP+ <=> (S)-1-Pyrroline-5-carboxylate + NADPH + H+ (R01251, EC 1.5.1.2). Catalysed by pyrroline-5-carboxylate reductase: G5V57_01090.
* L-Proline <=> (S)-1-Pyrroline-5-carboxylate. L-Proline + Quinone <=> (S)-1-Pyrroline-5-carboxylate + Hydroquinone (R01253, EC 1.5.5.2). Catalysed by proline dehydrogenase: G5V57_30485; RHH-type transcriptional regulator, proline utilization regulon repressor / proline dehydrogenase / delta 1-pyrroline-5-carboxylate dehydrogenase: putA (G5V57_28410).
* ATP + Glycerol <=> ADP + sn-Glycerol 3-phosphate (R00847, EC 2.7.1.30). Catalysed by glycerol kinase: G5V57_00225, glpK (G5V57_05615), G5V57_19525.
* Links D-Glyceraldehyde and D-Glycerate. D-Glyceraldehyde + NAD+ + H2O <=> D-Glycerate + NADH + H+ (R01752, EC 1.2.1.3). Catalysed by aldehyde dehydrogenase (NAD+): G5V57_13585.
* CDP-diacylglycerol <=> Phosphatidylserine. CDP-diacylglycerol + L-Serine <=> CMP + Phosphatidylserine (R01800, EC 2.7.8.8). Catalysed by CDP-diacylglycerol---serine O-phosphatidyltransferase: G5V57_22040, pssA (G5V57_22735).
* Phosphatidylserine <=> Phosphatidylethanolamine. Phosphatidylserine <=> Phosphatidylethanolamine + CO2 (R02055, EC 4.1.1.65). Catalysed by phosphatidylserine decarboxylase: G5V57_22035.
* Phosphatidate <=> CDP-diacylglycerol. CTP + Phosphatidate <=> Diphosphate + CDP-diacylglycerol (R01799, EC 2.7.7.41). Catalysed by phosphatidate cytidylyltransferase: G5V57_27925.
* Phosphatidate <=> 1-Acyl-sn-glycerol 3-phosphate. Phosphatidate + CoA <=> 1-Acyl-sn-glycerol 3-phosphate + Acyl-CoA (R02241, EC 2.3.1.51). Catalysed by 1-acyl-sn-glycerol-3-phosphate acyltransferase: G5V57_10800.
* Phosphatidylcholine <=> 1,2-Diacyl-sn-glycerol. Phosphatidylcholine + H2O <=> 1,2-Diacyl-sn-glycerol + Choline phosphate (R01312, EC 3.1.4.3). Catalysed by phospholipase C: G5V57_23260.
* Phosphatidylethanolamine <=> 1,2-Diacyl-sn-glycerol. Phosphatidylethanolamine + H2O <=> 1,2-Diacyl-sn-glycerol + Ethanolamine phosphate (R02052, EC 3.1.4.3). Catalysed by phospholipase C: G5V57_23260.
* Phosphatidylethanolamine <=> Phosphatidyl-N-methylethanolamine. S-Adenosyl-L-methionine + Phosphatidylethanolamine <=> S-Adenosyl-L-homocysteine + Phosphatidyl-N-methylethanolamine (R02056, EC 2.1.1.17). Catalysed by phosphatidylethanolamine/phosphatidyl-N-methylethanolamine N-methyltransferase: G5V57_02270, G5V57_02275.
* Phosphatidyl-N-methylethanolamine <=> Phosphatidyl-N-dimethylethanolamine. S-Adenosyl-L-methionine + Phosphatidyl-N-methylethanolamine <=> S-Adenosyl-L-homocysteine + Phosphatidyl-N-dimethylethanolamine (R03424, EC 2.1.1.71). Catalysed by phosphatidylethanolamine/phosphatidyl-N-methylethanolamine N-methyltransferase: G5V57_02270, G5V57_02275.
